Pathway: Cyanoamino acid metabolism - Corynebacterium diphtheriae HC02
KEGG pathway cde00460
Organism: Corynebacterium diphtheriae HC02 (Prokaryotes > Bacteria > Actinomycetota > Corynebacterium)
The steps and any description are KEGG's general ones. This genome's genes are matched to them by orthology.
Class: Metabolism > Metabolism of other amino acids

Reactions
L-Asparagine => L-Aspartate. L-Asparagine + H2O <=> L-Aspartate + Ammonia (R00485, EC 3.5.1.1). Catalysed by L-asparaginase: CDHC02_0439, ansA (CDHC02_1473).
Glycine <=> L-Serine. 5,10-Methylenetetrahydrofolate + Glycine + H2O <=> Tetrahydrofolate + L-Serine (R00945, EC 2.1.2.1). Catalysed by glycine hydroxymethyltransferase: glyA (CDHC02_0838).
